AGORA2 Klebsiella oxytoca KCTC 1686: Transport, periplasmatic (part 2 of 2)
Organism: Klebsiella oxytoca KCTC 1686
441 reactions.
Reactions are grouped by the subsystem they have in other AGORA2 strains.

218. Transport of Glycylleucine by the Apical Pept1 Amino Acid Transporters, periplasmatic
   Glycylleucine [periplasm] + H+ [periplasm] -> Glycylleucine [cytoplasm] + H+ [cytoplasm]

219. Glycyl-L-methionine diffusion extracellular to periplasm
   Glycyl-L-methionine [extracellular] <-> Glycyl-L-methionine [periplasm]

220. Glycyl-L-methionine transport via ABC system, periplasmatic
   ATP [cytoplasm] + Glycyl-L-methionine [periplasm] + H2O [cytoplasm] -> ADP [cytoplasm] + Glycyl-L-methionine [cytoplasm] + H+ [cytoplasm] + phosphate [cytoplasm]

221. Glycylphenylalanine diffusion extracellular to periplasm
   Glycylphenylalanine [extracellular] <-> Glycylphenylalanine [periplasm]

222. Glycyl-L-phenylalanine transport via ABC system, periplasmatic
   ATP [cytoplasm] + Glycylphenylalanine [periplasm] + H2O [cytoplasm] -> ADP [cytoplasm] + Glycylphenylalanine [cytoplasm] + H+ [cytoplasm] + phosphate [cytoplasm]

223. Glycylproline diffusion extracellular to periplasm
   Glycylproline [extracellular] <-> Glycylproline [periplasm]

224. Glycyl-L-proline transport via ABC system, periplasmatic
   ATP [cytoplasm] + Glycylproline [periplasm] + H2O [cytoplasm] -> ADP [cytoplasm] + Glycylproline [cytoplasm] + H+ [cytoplasm] + phosphate [cytoplasm]

225. Glycyl-L-tyrosine diffusion extracellular to periplasm
   Glycyl-L-tyrosine [extracellular] <-> Glycyl-L-tyrosine [periplasm]

226. Glycyl-L-tyrosine transport via ABC system, periplasmatic
   ATP [cytoplasm] + Glycyl-L-tyrosine [periplasm] + H2O [cytoplasm] -> ADP [cytoplasm] + Glycyl-L-tyrosine [cytoplasm] + H+ [cytoplasm] + phosphate [cytoplasm]

227. Glycine diffusion extracellular to periplasm
   Glycine [extracellular] <-> Glycine [periplasm]

228. Glycine Reversible Transport via Proton Symport, periplasmatic
   Glycine [periplasm] + H+ [periplasm] <-> Glycine [cytoplasm] + H+ [cytoplasm]

229. Guanosine diffusion extracellular to periplasm
   Guanosine [extracellular] <-> Guanosine [periplasm]

230. Guanosine Transport in via Proton Symport Reversible, periplasmatic
   Guanosine [periplasm] + H+ [periplasm] <-> Guanosine [cytoplasm] + H+ [cytoplasm]

231. Guanine diffusion extracellular to periplasm
   Guanine [extracellular] <-> Guanine [periplasm]

232. guanine transport in via proton symport, periplasmatic
   Guanine [periplasm] + H+ [periplasm] -> Guanine [cytoplasm] + H+ [cytoplasm]

233. Water diffusion extracellular to periplasm
   H2O [extracellular] <-> H2O [periplasm]

234. H2O Transport via Diffusion, periplasmatic
   H2O [periplasm] <-> H2O [cytoplasm]

235. Hydrogen sulfide diffusion extracellular to periplasm
   Hydrogen sulfide [extracellular] <-> Hydrogen sulfide [periplasm]

236. h2s transport (diffusion), periplasmatic
   Hydrogen sulfide [periplasm] <-> Hydrogen sulfide [cytoplasm]

237. Hexadecanoate (n-C16:0) diffusion extracellular to periplasm
   Hexadecanoate (n-C16:0) [extracellular] <-> Hexadecanoate (n-C16:0) [periplasm]

238. Hexadecanoate transport via proton symport, periplasmatic
   H+ [periplasm] + Hexadecanoate (n-C16:0) [periplasm] -> H+ [cytoplasm] + Hexadecanoate (n-C16:0) [cytoplasm]

239. hexanesulfonate diffusion extracellular to periplasm
   hexanesulfonate [extracellular] <-> hexanesulfonate [periplasm]

240. hexanesulfonate transport via ABC system, periplasmatic
   ATP [cytoplasm] + H2O [cytoplasm] + hexanesulfonate [periplasm] -> ADP [cytoplasm] + H+ [cytoplasm] + hexanesulfonate [cytoplasm] + phosphate [cytoplasm]

241. Mercury (Hg+2) ABC transporter, periplasmatic
   ATP [cytoplasm] + H2O [cytoplasm] + Hg2+ [cytoplasm] -> ADP [cytoplasm] + H+ [cytoplasm] + Hg2+ [periplasm] + phosphate [cytoplasm]

242. Hg2+ diffusion extracellular to periplasm
   Hg2+ [extracellular] <-> Hg2+ [periplasm]

243. L-histidine diffusion extracellular to periplasm
   L-histidine [extracellular] <-> L-histidine [periplasm]

244. L-histidine transport via ABC system, periplasmatic, EC 3.6.3.21
   ATP [cytoplasm] + H2O [cytoplasm] + L-histidine [periplasm] -> ADP [cytoplasm] + H+ [cytoplasm] + L-histidine [cytoplasm] + phosphate [cytoplasm]

245. Hypoxanthine diffusion extracellular to periplasm
   Hypoxanthine [extracellular] <-> Hypoxanthine [periplasm]

246. Hypoxanthine transport irreversible, periplasmatic
   Hypoxanthine [periplasm] -> Hypoxanthine [cytoplasm]

247. proton diffusion extracellular to periplasm
   H+ [extracellular] <-> H+ [periplasm]

248. L-isoleucine diffusion extracellular to periplasm
   L-isoleucine [extracellular] <-> L-isoleucine [periplasm]

249. L-isoleucine transport via ABC system, periplasmatic
   ATP [cytoplasm] + H2O [cytoplasm] + L-isoleucine [periplasm] -> ADP [cytoplasm] + H+ [cytoplasm] + L-isoleucine [cytoplasm] + phosphate [cytoplasm]

250. L-isoleucine reversible transport via proton symport, periplasmatic
   H+ [periplasm] + L-isoleucine [periplasm] <-> H+ [cytoplasm] + L-isoleucine [cytoplasm]

251. Indole diffusion extracellular to periplasm
   Indole [extracellular] <-> Indole [periplasm]

252. Indole transport via proton symport, reversible, periplasmatic
   H+ [periplasm] + Indole [periplasm] <-> H+ [cytoplasm] + Indole [cytoplasm]

253. myo-inositol diffusion extracellular to periplasm
   myo-inositol [extracellular] <-> myo-inositol [periplasm]

254. Transport of Inositol via Proton Symport, periplasmatic
   H+ [periplasm] + myo-inositol [periplasm] <-> H+ [cytoplasm] + myo-inositol [cytoplasm]

255. Inosine diffusion extracellular to periplasm
   Inosine [extracellular] <-> Inosine [periplasm]

256. Inosine Transport in via Proton Symport, Reversible, periplasmatic
   H+ [periplasm] + Inosine [periplasm] <-> H+ [cytoplasm] + Inosine [cytoplasm]

257. Isethionic acid diffusion extracellular to periplasm
   Isethionic acid [extracellular] <-> Isethionic acid [periplasm]

258. isethionate transport via ABC system, periplasmatic
   ATP [cytoplasm] + H2O [cytoplasm] + Isethionic acid [periplasm] -> ADP [cytoplasm] + H+ [cytoplasm] + Isethionic acid [cytoplasm] + phosphate [cytoplasm]

259. potassium diffusion extracellular to periplasm
   potassium [extracellular] <-> potassium [periplasm]

260. potassium transport via uniport reversible (facilitated diffusion), periplasmatic
   potassium [periplasm] <-> potassium [cytoplasm]

261. potassium proton antiporter irreversible, periplasmatic
   H+ [periplasm] + potassium [cytoplasm] -> H+ [cytoplasm] + potassium [periplasm]

262. Lactulose diffusion extracellular to periplasm
   Lactulose [extracellular] <-> Lactulose [periplasm]

263. Lactulose transport via proton symport, periplasmatic
   H+ [periplasm] + Lactulose [periplasm] <-> H+ [cytoplasm] + Lactulose [cytoplasm]

264. D-lactate diffusion extracellular to periplasm
   D-lactate [extracellular] <-> D-lactate [periplasm]

265. D-Lactate Transport via Proton Symport, periplasmatic
   H+ [periplasm] + D-lactate [periplasm] <-> H+ [cytoplasm] + D-lactate [cytoplasm]

266. L-lactate diffusion extracellular to periplasm
   L-lactate [extracellular] <-> L-lactate [periplasm]

267. L-Lactate Reversible Transport via Proton Symport, periplasmatic
   H+ [periplasm] + L-lactate [periplasm] <-> H+ [cytoplasm] + L-lactate [cytoplasm]

268. Lactose diffusion extracellular to periplasm
   Lactose [extracellular] <-> Lactose [periplasm]

269. lactose transport via ABC system (import), periplasmatic
   ATP [cytoplasm] + H2O [cytoplasm] + Lactose [periplasm] -> ADP [cytoplasm] + H+ [cytoplasm] + Lactose [cytoplasm] + phosphate [cytoplasm]

270. Lactose transport via proton symport, periplasmatic
   H+ [periplasm] + Lactose [periplasm] <-> H+ [cytoplasm] + Lactose [cytoplasm]

271. L-cysteate(1-) diffusion extracellular to periplasm
   L-cysteate(1-) [extracellular] <-> L-cysteate(1-) [periplasm]

272. L-cysteate transport via ABC system, periplasmatic
   L-cysteate(1-) [periplasm] + ATP [cytoplasm] + H2O [cytoplasm] -> L-cysteate(1-) [cytoplasm] + ADP [cytoplasm] + H+ [cytoplasm] + phosphate [cytoplasm]

273. L-leucine diffusion extracellular to periplasm
   L-leucine [extracellular] <-> L-leucine [periplasm]

274. L-leucine transport via ABC system, periplasmatic
   ATP [cytoplasm] + H2O [cytoplasm] + L-leucine [periplasm] -> ADP [cytoplasm] + H+ [cytoplasm] + L-leucine [cytoplasm] + phosphate [cytoplasm]

275. L-leucine reversible transport via proton symport, periplasmatic
   H+ [periplasm] + L-leucine [periplasm] <-> H+ [cytoplasm] + L-leucine [cytoplasm]

276. L-lysine diffusion extracellular to periplasm
   L-lysine [extracellular] <-> L-lysine [periplasm]

277. Maltohexaose diffusion extracellular to periplasm
   Maltohexaose [extracellular] <-> Maltohexaose [periplasm]

278. maltohexaose transport via ABC system, periplasmatic
   ATP [cytoplasm] + H2O [cytoplasm] + Maltohexaose [periplasm] -> ADP [cytoplasm] + H+ [cytoplasm] + Maltohexaose [cytoplasm] + phosphate [cytoplasm]

279. maltotriose diffusion extracellular to periplasm
   maltotriose [extracellular] <-> maltotriose [periplasm]

280. Maltotriose transport via ABC system, periplasmatic, EC 3.6.3
   ATP [cytoplasm] + H2O [cytoplasm] + maltotriose [periplasm] -> ADP [cytoplasm] + H+ [cytoplasm] + maltotriose [cytoplasm] + phosphate [cytoplasm]

281. Maltose diffusion extracellular to periplasm
   Maltose [extracellular] <-> Maltose [periplasm]

282. maltose transport via ABC system, periplasmatic, EC 3.6.3.19
   ATP [cytoplasm] + H2O [cytoplasm] + Maltose [periplasm] -> ADP [cytoplasm] + H+ [cytoplasm] + Maltose [cytoplasm] + phosphate [cytoplasm]

283. maltose transport via PEP:Pyr PTS, periplasmatic
   Maltose [periplasm] + Phosphoenolpyruvate [cytoplasm] -> Maltose 6-phosphate [cytoplasm] + Pyruvate [cytoplasm]

284. (S)-malate(2-) diffusion extracellular to periplasm
   L-malate [extracellular] <-> L-malate [periplasm]

285. na1[c]/malate symporter, periplasmatic
   L-malate [periplasm] + Sodium [periplasm] <-> L-malate [cytoplasm] + Sodium [cytoplasm]

286. L malate transport in via proton symport, periplasmatic
   H+ [periplasm] + L-malate [periplasm] -> H+ [cytoplasm] + L-malate [cytoplasm]

287. D-Mannose 6-phosphate diffusion extracellular to periplasm
   D-Mannose 6-phosphate [extracellular] <-> D-Mannose 6-phosphate [periplasm]

288. Mannose-6-phosphate transport via phosphate antiport, periplasmatic
   D-Mannose 6-phosphate [periplasm] + 2 phosphate [cytoplasm] -> D-Mannose 6-phosphate [cytoplasm] + 2 phosphate [periplasm]

289. mannotriose (beta-1,4) diffusion extracellular to periplasm
   mannotriose (beta-1,4) [extracellular] <-> mannotriose (beta-1,4) [periplasm]

290. mannotriose transport via ABC transporter, periplasmatic
   ATP [cytoplasm] + H2O [cytoplasm] + mannotriose (beta-1,4) [periplasm] -> ADP [cytoplasm] + H+ [cytoplasm] + mannotriose (beta-1,4) [cytoplasm] + phosphate [cytoplasm]

291. D-Mannose diffusion extracellular to periplasm
   D-Mannose [extracellular] <-> D-Mannose [periplasm]

292. D-mannose transport via PEP:Pyr PTS, periplasmatic
   D-Mannose [periplasm] + Phosphoenolpyruvate [cytoplasm] -> D-Mannose 6-phosphate [cytoplasm] + Pyruvate [cytoplasm]

293. Melibiose diffusion extracellular to periplasm
   Melibiose [extracellular] <-> Melibiose [periplasm]

294. melibiose transport via ABC system (import), periplasmatic
   ATP [cytoplasm] + H2O [cytoplasm] + Melibiose [periplasm] -> ADP [cytoplasm] + H+ [cytoplasm] + Melibiose [cytoplasm] + phosphate [cytoplasm]

295. L-methionyl-L-alanine diffusion extracellular to periplasm
   L-methionyl-L-alanine [extracellular] <-> L-methionyl-L-alanine [periplasm]

296. L-methionyl-L-alanine transport via ABC system, periplasmatic
   ATP [cytoplasm] + H2O [cytoplasm] + L-methionyl-L-alanine [periplasm] -> ADP [cytoplasm] + H+ [cytoplasm] + L-methionyl-L-alanine [cytoplasm] + phosphate [cytoplasm]

297. L-methionine-R-sulfoxide diffusion extracellular to periplasm
   L-methionine-R-sulfoxide [extracellular] <-> L-methionine-R-sulfoxide [periplasm]

298. L-methionine R-oxide transport via ABC system, periplasmatic
   ATP [cytoplasm] + H2O [cytoplasm] + L-methionine-R-sulfoxide [periplasm] -> ADP [cytoplasm] + H+ [cytoplasm] + L-methionine-R-sulfoxide [cytoplasm] + phosphate [cytoplasm]

299. L-Methionine Sulfoxide diffusion extracellular to periplasm
   L-Methionine Sulfoxide [extracellular] <-> L-Methionine Sulfoxide [periplasm]

300. L-methionine S-oxide transport via ABC system, periplasmatic
   ATP [cytoplasm] + H2O [cytoplasm] + L-Methionine Sulfoxide [periplasm] -> ADP [cytoplasm] + H+ [cytoplasm] + L-Methionine Sulfoxide [cytoplasm] + phosphate [cytoplasm]

301. D-Methionine diffusion extracellular to periplasm
   D-Methionine [extracellular] <-> D-Methionine [periplasm]

302. D-methionine transport via ABC system, periplasmatic
   ATP [cytoplasm] + H2O [cytoplasm] + D-Methionine [periplasm] -> ADP [cytoplasm] + H+ [cytoplasm] + D-Methionine [cytoplasm] + phosphate [cytoplasm]

303. L-methionine diffusion extracellular to periplasm
   L-methionine [extracellular] <-> L-methionine [periplasm]

304. L-methionine transport via ABC system, periplasmatic
   ATP [cytoplasm] + H2O [cytoplasm] + L-methionine [periplasm] -> ADP [cytoplasm] + H+ [cytoplasm] + L-methionine [cytoplasm] + phosphate [cytoplasm]

305. magnesium diffusion extracellular to periplasm
   magnesium [extracellular] <-> magnesium [periplasm]

306. magnesium transport via ABC system, periplasmatic
   ATP [cytoplasm] + H2O [cytoplasm] + magnesium [periplasm] -> ADP [cytoplasm] + H+ [cytoplasm] + magnesium [cytoplasm] + phosphate [cytoplasm]

307. magnesium transport in/out via permease (no H+), periplasmatic
   magnesium [cytoplasm] <-> magnesium [periplasm]

308. Mn2+ diffusion extracellular to periplasm
   Mn2+ [extracellular] <-> Mn2+ [periplasm]

309. manganese transport via ABC system, periplasmatic
   ATP [cytoplasm] + H2O [cytoplasm] + Mn2+ [periplasm] -> ADP [cytoplasm] + H+ [cytoplasm] + Mn2+ [cytoplasm] + phosphate [cytoplasm]

310. manganese transport in via proton symport, periplasmatic
   H+ [periplasm] + Mn2+ [periplasm] -> H+ [cytoplasm] + Mn2+ [cytoplasm]

311. D-Mannitol diffusion extracellular to periplasm
   D-Mannitol [extracellular] <-> D-Mannitol [periplasm]

312. mannitol transport via PEP:Pyr PTS, periplasmatic
   D-Mannitol [periplasm] + Phosphoenolpyruvate [cytoplasm] -> D-Mannitol 1-phosphate [cytoplasm] + Pyruvate [cytoplasm]

313. 3-(n-Morpholino)Propanesulfonic Acid diffusion extracellular to periplasm
   3-(n-Morpholino)Propanesulfonic Acid [extracellular] <-> 3-(n-Morpholino)Propanesulfonic Acid [periplasm]

314. MOPS transport via ABC system, periplasmatic
   ATP [cytoplasm] + H2O [cytoplasm] + 3-(n-Morpholino)Propanesulfonic Acid [periplasm] -> ADP [cytoplasm] + H+ [cytoplasm] + 3-(n-Morpholino)Propanesulfonic Acid [cytoplasm] + phosphate [cytoplasm]

315. methanesulfonate diffusion extracellular to periplasm
   methanesulfonate [extracellular] <-> methanesulfonate [periplasm]

316. methanesulfonate transport via ABC system (periplasm), periplasmatic
   ATP [cytoplasm] + H2O [cytoplasm] + methanesulfonate [periplasm] -> ADP [cytoplasm] + H+ [cytoplasm] + methanesulfonate [cytoplasm] + phosphate [cytoplasm]

317. Sodium diffusion extracellular to periplasm
   Sodium [extracellular] <-> Sodium [periplasm]

318. sodium transport out via proton antiport, periplasmatic
   H+ [periplasm] + Sodium [cytoplasm] -> H+ [cytoplasm] + Sodium [periplasm]

319. Transport of Ammonium ion, periplasmatic
   Ammonium [periplasm] <-> Ammonium [cytoplasm]

320. Ammonium diffusion extracellular to periplasm
   Ammonium [extracellular] <-> Ammonium [periplasm]

321. nickel diffusion extracellular to periplasm
   nickel [extracellular] <-> nickel [periplasm]

322. nickel transport via ABC system, periplasmatic
   ATP [cytoplasm] + H2O [cytoplasm] + nickel [periplasm] -> ADP [cytoplasm] + H+ [cytoplasm] + nickel [cytoplasm] + phosphate [cytoplasm]

323. NMN diffusion extracellular to periplasm
   NMN [extracellular] <-> NMN [periplasm]

324. NMN permease, periplasmatic
   NMN [periplasm] -> NMN [cytoplasm]

325. Nitrite diffusion extracellular to periplasm
   Nitrite [extracellular] <-> Nitrite [periplasm]

326. nitrite transport in via proton symport, reversible, periplasmatic
   H+ [periplasm] + Nitrite [periplasm] <-> H+ [cytoplasm] + Nitrite [cytoplasm]

327. Nitrate diffusion extracellular to periplasm
   Nitrate [extracellular] <-> Nitrate [periplasm]

328. nitrate transport via ABC system, periplasmatic, EC 3.6.3.26
   ATP [cytoplasm] + H2O [cytoplasm] + Nitrate [periplasm] -> ADP [cytoplasm] + H+ [cytoplasm] + Nitrate [cytoplasm] + phosphate [cytoplasm]

329. nitrate transport in via proton symport, periplasmatic
   H+ [periplasm] + Nitrate [periplasm] -> H+ [cytoplasm] + Nitrate [cytoplasm]

330. O2 diffusion extracellular to periplasm
   O2 [extracellular] <-> O2 [periplasm]

331. O2 Transport (Diffusion), periplasmatic
   O2 [periplasm] <-> O2 [cytoplasm]

332. octadecanoate (n-C18:0) diffusion extracellular to periplasm
   octadecanoate (n-C18:0) [extracellular] <-> octadecanoate (n-C18:0) [periplasm]

333. Octadecanoate transport via proton symport, periplasmatic
   H+ [periplasm] + octadecanoate (n-C18:0) [periplasm] -> H+ [cytoplasm] + octadecanoate (n-C18:0) [cytoplasm]

334. Oxalate secretion by diffusion, periplasmatic
   oxalate(2-) [cytoplasm] -> oxalate(2-) [periplasm]

335. oxalate(2-) diffusion extracellular to periplasm
   oxalate(2-) [extracellular] <-> oxalate(2-) [periplasm]

336. Lead diffusion extracellular to periplasm
   Lead [extracellular] <-> Lead [periplasm]

337. Lead (Pb+2) ABC transporter, periplasmatic
   ATP [cytoplasm] + H2O [cytoplasm] + Lead [cytoplasm] -> ADP [cytoplasm] + H+ [cytoplasm] + Lead [periplasm] + phosphate [cytoplasm]

338. L-phenylalanine diffusion extracellular to periplasm
   L-phenylalanine [extracellular] <-> L-phenylalanine [periplasm]

339. L-phenylalanine reversible transport via proton symport, periplasmatic
   H+ [periplasm] + L-phenylalanine [periplasm] <-> H+ [cytoplasm] + L-phenylalanine [cytoplasm]

340. phosphate transport via ABC system, periplasmatic
   ATP [cytoplasm] + H2O [cytoplasm] + phosphate [periplasm] -> ADP [cytoplasm] + H+ [cytoplasm] + 2 phosphate [cytoplasm]

341. PIt6b irreversible, periplasmatic
   H+ [periplasm] + phosphate [periplasm] -> H+ [cytoplasm] + phosphate [cytoplasm]

342. PIt7ir, periplasmatic
   3 Sodium [periplasm] + phosphate [periplasm] -> 3 Sodium [cytoplasm] + phosphate [cytoplasm]

343. hydrogenphosphate diffusion extracellular to periplasm
   phosphate [extracellular] <-> phosphate [periplasm]

344. (R)-Pantothenate diffusion extracellular to periplasm
   (R)-Pantothenate [extracellular] <-> (R)-Pantothenate [periplasm]

345. Pantothenate sodium symporter, periplasmatic
   Sodium [periplasm] + (R)-Pantothenate [periplasm] -> Sodium [cytoplasm] + (R)-Pantothenate [cytoplasm]

346. propionate diffusion extracellular to periplasm
   Propionate [extracellular] <-> Propionate [periplasm]

347. propionate transport in via proton symport irreversible, periplasmatic
   H+ [periplasm] + Propionate [periplasm] -> H+ [cytoplasm] + Propionate [cytoplasm]

348. Propionate transport via proton symport reversible, periplasmatic
   H+ [cytoplasm] + Propionate [cytoplasm] <-> H+ [periplasm] + Propionate [periplasm]

349. Diphosphate exporter, periplasmatic
   Diphosphate [cytoplasm] -> Diphosphate [periplasm]

350. Diphosphate diffusion extracellular to periplasm
   Diphosphate [extracellular] <-> Diphosphate [periplasm]

351. Phenylpropanoate diffusion extracellular to periplasm
   Phenylpropanoate [extracellular] <-> Phenylpropanoate [periplasm]

352. 3-phenylpropionate transport via proton symport, reversible, periplasmatic
   H+ [periplasm] + Phenylpropanoate [periplasm] <-> H+ [cytoplasm] + Phenylpropanoate [cytoplasm]

353. L-proline diffusion extracellular to periplasm
   L-proline [extracellular] <-> L-proline [periplasm]

354. Transport of Proline via Pat4, periplasmatic
   L-proline [periplasm] <-> L-proline [cytoplasm]

355. L proline transport in via proton symport, periplasmatic
   H+ [periplasm] + L-proline [periplasm] -> H+ [cytoplasm] + L-proline [cytoplasm]

356. Na+/Proline-L Symporter, periplasmatic
   Sodium [periplasm] + L-proline [periplasm] -> Sodium [cytoplasm] + L-proline [cytoplasm]

357. Putrescine diffusion extracellular to periplasm
   Putrescine [extracellular] <-> Putrescine [periplasm]

358. Putrescine-ABC transport, periplasmatic, EC 3.6.3.31
   ATP [cytoplasm] + H2O [cytoplasm] + Putrescine [periplasm] -> ADP [cytoplasm] + H+ [cytoplasm] + phosphate [cytoplasm] + Putrescine [cytoplasm]

359. putrescine excretion (cytosol to extracellular), periplasmatic
   Putrescine [cytoplasm] -> Putrescine [periplasm]

360. Pyridoxamine diffusion extracellular to periplasm
   Pyridoxamine [extracellular] <-> Pyridoxamine [periplasm]

361. Pyridoxamine transport via ECF transporter, periplasmatic
   ATP [cytoplasm] + H2O [cytoplasm] + Pyridoxamine [periplasm] -> ADP [cytoplasm] + H+ [cytoplasm] + phosphate [cytoplasm] + Pyridoxamine [cytoplasm]

362. Pyridoxine diffusion extracellular to periplasm
   Pyridoxine [extracellular] <-> Pyridoxine [periplasm]

363. Pyridoxine transport via ECF transporter, periplasmatic
   ATP [cytoplasm] + H2O [cytoplasm] + Pyridoxine [periplasm] -> ADP [cytoplasm] + H+ [cytoplasm] + phosphate [cytoplasm] + Pyridoxine [cytoplasm]

364. Pyridoxal diffusion extracellular to periplasm
   Pyridoxal [extracellular] <-> Pyridoxal [periplasm]

365. Pyridoxal transport via ECF transporter, periplasmatic
   ATP [cytoplasm] + H2O [cytoplasm] + Pyridoxal [periplasm] -> ADP [cytoplasm] + H+ [cytoplasm] + phosphate [cytoplasm] + Pyridoxal [cytoplasm]

366. R406 diffusion extracellular to periplasm
   R406 [extracellular] <-> R406 [periplasm]

367. R788 (Fostamatinib) diffusion extracellular to periplasm
   R788 (Fostamatinib) [extracellular] <-> R788 (Fostamatinib) [periplasm]

368. Raffinose diffusion extracellular to periplasm
   Raffinose [extracellular] <-> Raffinose [periplasm]

369. raffinose transport via ABC system (import), periplasmatic
   ATP [cytoplasm] + H2O [cytoplasm] + Raffinose [periplasm] -> ADP [cytoplasm] + H+ [cytoplasm] + phosphate [cytoplasm] + Raffinose [cytoplasm]

370. Riboflavin diffusion extracellular to periplasm
   Riboflavin [extracellular] <-> Riboflavin [periplasm]

371. riboflavin transport in via proton symport reversible, periplasmatic
   H+ [periplasm] + Riboflavin [periplasm] <-> H+ [cytoplasm] + Riboflavin [cytoplasm]

372. D-ribose diffusion extracellular to periplasm
   D-ribose [extracellular] <-> D-ribose [periplasm]

373. D-ribose transport via ABC system, periplasmatic, EC 3.6.3.17
   ATP [cytoplasm] + H2O [cytoplasm] + D-ribose [periplasm] -> ADP [cytoplasm] + H+ [cytoplasm] + phosphate [cytoplasm] + D-ribose [cytoplasm]

374. D-ribose transport out via ABC system, periplasmatic
   ATP [cytoplasm] + H2O [cytoplasm] + D-ribose [cytoplasm] -> ADP [cytoplasm] + H+ [cytoplasm] + phosphate [cytoplasm] + D-ribose [periplasm]

375. L-Rhamnose diffusion extracellular to periplasm
   L-Rhamnose [extracellular] <-> L-Rhamnose [periplasm]

376. L-rhamnose transport via proton symport, periplasmatic
   H+ [periplasm] + L-Rhamnose [periplasm] <-> H+ [cytoplasm] + L-Rhamnose [cytoplasm]

377. Salicin diffusion extracellular to periplasm
   Salicin [extracellular] <-> Salicin [periplasm]

378. salicin transport via PEP:Pyr PTS, periplasmatic
   Phosphoenolpyruvate [cytoplasm] + Salicin [periplasm] -> Pyruvate [cytoplasm] + Salicin 6-phosphate [cytoplasm]

379. D-glucitol diffusion extracellular to periplasm
   D-glucitol [extracellular] <-> D-glucitol [periplasm]

380. D sorbitol transport via PEPPyr PTS, periplasmatic
   Phosphoenolpyruvate [cytoplasm] + D-glucitol [periplasm] -> Pyruvate [cytoplasm] + D-Sorbitol 6-phosphate [cytoplasm]

381. D sorbitol transport in via proton symport, periplasmatic
   H+ [periplasm] + D-glucitol [periplasm] <-> H+ [cytoplasm] + D-glucitol [cytoplasm]

382. D-serine diffusion extracellular to periplasm
   D-serine [extracellular] <-> D-serine [periplasm]

383. d_Serine transport via proton symport, periplasmatic
   H+ [periplasm] + D-serine [periplasm] <-> H+ [cytoplasm] + D-serine [cytoplasm]

384. L-serine diffusion extracellular to periplasm
   L-serine [extracellular] <-> L-serine [periplasm]

385. L-serine reversible transport via proton symport, periplasmatic
   H+ [periplasm] + L-serine [periplasm] <-> H+ [cytoplasm] + L-serine [cytoplasm]

386. Siroheme diffusion extracellular to periplasm
   Siroheme [extracellular] <-> Siroheme [periplasm]

387. Siroheme transport via ABC system, periplasmatic
   ATP [cytoplasm] + H2O [cytoplasm] + Siroheme [periplasm] -> ADP [cytoplasm] + H+ [cytoplasm] + phosphate [cytoplasm] + Siroheme [cytoplasm]

388. sulfate diffusion extracellular to periplasm
   sulfate [extracellular] <-> sulfate [periplasm]

389. sulfate transport in via proton symport, periplasmatic
   H+ [periplasm] + sulfate [periplasm] <-> H+ [cytoplasm] + sulfate [cytoplasm]

390. sulfate transport via ABC system, periplasmatic, EC 3.6.3.25
   ATP [cytoplasm] + H2O [cytoplasm] + sulfate [periplasm] -> ADP [cytoplasm] + H+ [cytoplasm] + phosphate [cytoplasm] + sulfate [cytoplasm]

391. Spermidine diffusion extracellular to periplasm
   Spermidine [extracellular] <-> Spermidine [periplasm]

392. spermidine transport via ABC system, periplasmatic, EC 3.6.3.31
   ATP [cytoplasm] + H2O [cytoplasm] + Spermidine [periplasm] -> ADP [cytoplasm] + H+ [cytoplasm] + phosphate [cytoplasm] + Spermidine [cytoplasm]

393. spermidine excretion (cytosol to extracellular), periplasmatic
   Spermidine [cytoplasm] -> Spermidine [periplasm]

394. Dopamine transport out via proton symport, periplasmatic
   H+ [cytoplasm] + Serotonin [cytoplasm] -> H+ [periplasm] + Serotonin [periplasm]

395. serotonin(1+) diffusion extracellular to periplasm
   Serotonin [extracellular] <-> Serotonin [periplasm]

396. Stachyose diffusion extracellular to periplasm
   Stachyose [extracellular] <-> Stachyose [periplasm]

397. stachyose transport via ABC system (import), periplasmatic
   ATP [cytoplasm] + H2O [cytoplasm] + Stachyose [periplasm] -> ADP [cytoplasm] + H+ [cytoplasm] + phosphate [cytoplasm] + Stachyose [cytoplasm]

398. Succinate diffusion extracellular to periplasm
   Succinate [extracellular] <-> Succinate [periplasm]

399. Succintate transport via proton symport (3 H), periplasmatic
   3 H+ [periplasm] + Succinate [periplasm] -> 3 H+ [cytoplasm] + Succinate [cytoplasm]

400. succinate transport via proton symport, periplasmatic
   H+ [periplasm] + Succinate [periplasm] <-> H+ [cytoplasm] + Succinate [cytoplasm]

401. Sucrose diffusion extracellular to periplasm
   Sucrose [extracellular] <-> Sucrose [periplasm]

402. sucrose transport via PEP:Pyr PTS, periplasmatic
   Phosphoenolpyruvate [cytoplasm] + Sucrose [periplasm] -> Pyruvate [cytoplasm] + Sucrose 6-phosphate [cytoplasm]

403. sulfoacetate diffusion extracellular to periplasm
   sulfoacetate [extracellular] <-> sulfoacetate [periplasm]

404. sulfoacetate transport via ABC system, periplasmatic
   ATP [cytoplasm] + H2O [cytoplasm] + sulfoacetate [periplasm] -> ADP [cytoplasm] + H+ [cytoplasm] + phosphate [cytoplasm] + sulfoacetate [cytoplasm]

405. Taurine diffusion extracellular to periplasm
   Taurine [extracellular] <-> Taurine [periplasm]

406. taurine transport via ABC system, periplasmatic, EC 3.6.3.36
   ATP [cytoplasm] + H2O [cytoplasm] + Taurine [periplasm] -> ADP [cytoplasm] + H+ [cytoplasm] + phosphate [cytoplasm] + Taurine [cytoplasm]

407. Tetrathionate diffusion extracellular to periplasm
   Tetrathionate [extracellular] <-> Tetrathionate [periplasm]

408. Thiamin diffusion extracellular to periplasm
   Thiamin [extracellular] <-> Thiamin [periplasm]

409. thiamine transport via ABC system, periplasmatic
   ATP [cytoplasm] + H2O [cytoplasm] + Thiamin [periplasm] -> ADP [cytoplasm] + H+ [cytoplasm] + phosphate [cytoplasm] + Thiamin [cytoplasm]

410. Thiamine Transport in via Proton Antiport, periplasmatic
   H+ [cytoplasm] + Thiamin [periplasm] <-> H+ [periplasm] + Thiamin [cytoplasm]

411. Thymidine diffusion extracellular to periplasm
   Thymidine [extracellular] <-> Thymidine [periplasm]

412. Thymidine Transport in via Proton Symport Reversible, periplasmatic
   H+ [periplasm] + Thymidine [periplasm] <-> H+ [cytoplasm] + Thymidine [cytoplasm]

413. Trehalose diffusion extracellular to periplasm
   Trehalose [extracellular] <-> Trehalose [periplasm]

414. trehalose transport via PEP:Pyr PTS, periplasmatic, EC 2.7.1.69
   Phosphoenolpyruvate [cytoplasm] + Trehalose [periplasm] -> Pyruvate [cytoplasm] + alpha,alpha-Trehalose 6-phosphate [cytoplasm]

415. L-tryptophan diffusion extracellular to periplasm
   L-tryptophan [extracellular] <-> L-tryptophan [periplasm]

416. L-tryptophan reversible transport via proton symport, periplasmatic
   H+ [periplasm] + L-tryptophan [periplasm] <-> H+ [cytoplasm] + L-tryptophan [cytoplasm]

417. Tryptamine transport out via proton symport, periplasmatic
   H+ [cytoplasm] + Tryptamine [cytoplasm] -> H+ [periplasm] + Tryptamine [periplasm]

418. Tryptamine diffusion extracellular to periplasm
   Tryptamine [extracellular] <-> Tryptamine [periplasm]

419. thiosulfate(2-) diffusion extracellular to periplasm
   thiosulfate(2-) [extracellular] <-> thiosulfate(2-) [periplasm]

420. thiosulfate transport via ABC system, periplasmatic, EC 3.6.3.25
   ATP [cytoplasm] + H2O [cytoplasm] + thiosulfate(2-) [periplasm] -> ADP [cytoplasm] + H+ [cytoplasm] + phosphate [cytoplasm] + thiosulfate(2-) [cytoplasm]

421. tetradecanoate (n-C14:0) diffusion extracellular to periplasm
   tetradecanoate (n-C14:0) [extracellular] <-> tetradecanoate (n-C14:0) [periplasm]

422. Tetradecanoate transport via proton symport, periplasmatic
   H+ [periplasm] + tetradecanoate (n-C14:0) [periplasm] -> H+ [cytoplasm] + tetradecanoate (n-C14:0) [cytoplasm]

423. L-tyrosine diffusion extracellular to periplasm
   L-tyrosine [extracellular] <-> L-tyrosine [periplasm]

424. uracil diffusion extracellular to periplasm
   uracil [extracellular] <-> uracil [periplasm]

425. uracil transport in via proton symport, periplasmatic
   H+ [periplasm] + uracil [periplasm] -> H+ [cytoplasm] + uracil [cytoplasm]

426. Urea diffusion extracellular to periplasm
   Urea [extracellular] <-> Urea [periplasm]

427. Urea Transport via Facilitate Diffusion, periplasmatic
   Urea [periplasm] <-> Urea [cytoplasm]

428. Uridine diffusion extracellular to periplasm
   Uridine [extracellular] <-> Uridine [periplasm]

429. Uridine Transport in via Proton Symport Reversible, periplasmatic
   H+ [periplasm] + Uridine [periplasm] <-> H+ [cytoplasm] + Uridine [cytoplasm]

430. L-valine diffusion extracellular to periplasm
   L-valine [extracellular] <-> L-valine [periplasm]

431. L-valine transport via ABC system, periplasmatic
   ATP [cytoplasm] + H2O [cytoplasm] + L-valine [periplasm] -> ADP [cytoplasm] + H+ [cytoplasm] + phosphate [cytoplasm] + L-valine [cytoplasm]

432. L-valine reversible transport via proton symport, periplasmatic
   H+ [periplasm] + L-valine [periplasm] <-> H+ [cytoplasm] + L-valine [cytoplasm]

433. Xanthine diffusion extracellular to periplasm
   Xanthine [extracellular] <-> Xanthine [periplasm]

434. xanthine transport in via proton symport, periplasmatic
   H+ [periplasm] + Xanthine [periplasm] -> H+ [cytoplasm] + Xanthine [cytoplasm]

435. xanthosine diffusion extracellular to periplasm
   xanthosine [extracellular] <-> xanthosine [periplasm]

436. Xanthosine transport via proton symport (periplasm), periplasmatic
   H+ [periplasm] + xanthosine [periplasm] <-> H+ [cytoplasm] + xanthosine [cytoplasm]

437. aldehydo-D-xylose diffusion extracellular to periplasm
   aldehydo-D-xylose [extracellular] <-> aldehydo-D-xylose [periplasm]

438. D-xylose transport via ABC system, periplasmatic
   ATP [cytoplasm] + H2O [cytoplasm] + aldehydo-D-xylose [periplasm] -> ADP [cytoplasm] + H+ [cytoplasm] + phosphate [cytoplasm] + aldehydo-D-xylose [cytoplasm]

439. D-Xylose Reversible Transport, periplasmatic
   aldehydo-D-xylose [periplasm] <-> aldehydo-D-xylose [cytoplasm]

440. Zinc diffusion extracellular to periplasm
   Zinc [extracellular] <-> Zinc [periplasm]

441. zinc transport via ABC system, periplasmatic, EC 3.6.3.5
   ATP [cytoplasm] + H2O [cytoplasm] + Zinc [periplasm] -> ADP [cytoplasm] + H+ [cytoplasm] + phosphate [cytoplasm] + Zinc [cytoplasm]